# Carbon fixation in photosynthetic organisms - Brevibacillus sp. NSP2.1
KEGG pathway brep00710
Organism: Brevibacillus sp. NSP2.1 (Prokaryotes > Bacteria > Bacilli > Brevibacillus)
Derived from the reference map by orthology, which does not show that the pathway is active here.
Only part of this genome's gene assignments is listed here.
Class: Metabolism > Energy metabolism

Reactions
3-Phospho-D-glyceroyl phosphate => D-Glyceraldehyde 3-phosphate. D-Glyceraldehyde 3-phosphate + Orthophosphate + NAD+ <=> 3-Phospho-D-glyceroyl phosphate + NADH + H+ (R01061, EC 1.2.1.12). Catalysed by glyceraldehyde 3-phosphate dehydrogenase (phosphorylating): gap (M655_003490).
D-Fructose 1,6-bisphosphate => D-Fructose 6-phosphate. D-Fructose 1,6-bisphosphate + H2O <=> D-Fructose 6-phosphate + Orthophosphate (R00762, EC 3.1.3.11). Catalysed by fructose-1,6-bisphosphatase II: glpX (M655_002510), glpX (M655_005550).
D-Erythrose 4-phosphate + D-Fructose 6-phosphate => Sedoheptulose 7-phosphate + D-Glyceraldehyde 3-phosphate. Sedoheptulose 7-phosphate + D-Glyceraldehyde 3-phosphate <=> D-Erythrose 4-phosphate + D-Fructose 6-phosphate (R08575, EC 2.2.1.2). Catalysed by transaldolase: fsa (M655_002500).
D-Ribose 5-phosphate <=> D-Ribulose 5-phosphate (R01056, EC 5.3.1.6). Catalysed by ribose 5-phosphate isomerase B: rpiB (M655_002585).
Oxaloacetate => (S)-Malate. (S)-Malate + NAD+ <=> Oxaloacetate + NADH + H+ (R00342, EC 1.1.1.37). Catalysed by malate dehydrogenase: mdh (M655_002040), mdh (M655_020625), mdh (M655_023710).
Oxaloacetate => Phosphoenolpyruvate. ATP + Oxaloacetate <=> ADP + Phosphoenolpyruvate + CO2 (R00341, EC 4.1.1.49). Catalysed by phosphoenolpyruvate carboxykinase (ATP): pckA (M655_005225).
